# Biosynthesis of cofactors - Deferrivibrio metallireducens V6Fe1
KEGG pathway dmf01240
Organism: Deferrivibrio metallireducens V6Fe1
Derived from the reference map by orthology, which does not show that the pathway is active here.
Only part of this genome's gene assignments is listed here.
Class: Pathway map

Reactions
* Cobalt-sirohydrochlorin => Cobalt-factor III. Cobalt-sirohydrochlorin + S-Adenosyl-L-methionine <=> Cobalt-factor III + S-Adenosyl-L-homocysteine (R05808, EC 2.1.1.151). Catalysed by precorrin-2/cobalt-factor-2 C20-methyltransferase: cobI (DSN97_01025).
* Cobalt-precorrin 5B => Cobalt-precorrin 6. Cobalt-precorrin 5B + S-Adenosyl-L-methionine <=> Cobalt-precorrin 6 + S-Adenosyl-L-homocysteine (R07773, EC 2.1.1.195). Catalysed by cobalt-precorrin-5B (C1)-methyltransferase: cbiD (DSN97_00970).
* Precorrin 2 => Precorrin 3A. S-Adenosyl-L-methionine + Precorrin 2 <=> S-Adenosyl-L-homocysteine + Precorrin 3A + H+ (R03948, EC 2.1.1.130). Catalysed by precorrin-2/cobalt-factor-2 C20-methyltransferase: cobI.
* Malonyl-[acp] methyl ester => 3-Ketoglutaryl-[acp] methyl ester. Malonyl-[acp] methyl ester + Malonyl-[acyl-carrier protein] <=> 3-Ketoglutaryl-[acp] methyl ester + CO2 + Acyl-carrier protein (R10115, EC 2.3.1.179). Catalysed by 3-oxoacyl-[acyl-carrier-protein] synthase II: fabF (DSN97_06575).
* Glutaryl-[acp] methyl ester => 3-Ketopimeloyl-[acp] methyl ester. Glutaryl-[acp] methyl ester + Malonyl-[acyl-carrier protein] <=> 3-Ketopimeloyl-[acp] methyl ester + CO2 + Acyl-carrier protein (R10119, EC 2.3.1.179). Catalysed by 3-oxoacyl-[acyl-carrier-protein] synthase II: fabF.
